AGORA2 Enterococcus faecium UAA1025: Terpenoid backbone biosynthesis
Organism: Enterococcus faecium UAA1025
12 reactions and 4 genes.

- Glyceraldehyde 3-phosphate + proton + Pyruvate -> Carbon dioxide + 1-deoxy-D-xylulose 5-phosphate in the cytosol. 1-deoxy-D-xylulose 5-phosphate synthase (EC 4.1.3.37), encoded by 1158551.3.1492.peg.
- 1-deoxy-D-xylulose 5-phosphate + proton + Nicotinamide adenine dinucleotide phosphate - reduced -> 2-C-methyl-D-erythritol 4-phosphate + Nicotinamide adenine dinucleotide phosphate in the cytosol. 1-deoxy-D-xylulose reductoisomerase (EC 1.1.1.267), no gene assigned.
- 2-C-methyl-D-erythritol 4-phosphate + CTP + proton -> 4-(cytidine 5-diphospho)-2-C-methyl-D-erythritol + Diphosphate in the cytosol. 2-C-methyl-D-erythritol 4-phosphate cytidylyltransferase (EC 2.7.7.60), no gene assigned.
- 4-(cytidine 5-diphospho)-2-C-methyl-D-erythritol + ATP -> 2-phospho-4-(cytidine 5-diphospho)-2-C-methyl-D-erythritol + ADP + proton in the cytosol. 4-(cytidine 5-diphospho)-2-C-methyl-D-erythritol kinase (EC 2.7.1.148), encoded by U9Y_RS09840.
- 2-phospho-4-(cytidine 5-diphospho)-2-C-methyl-D-erythritol -> 2-C-methyl-D-erythritol 2,4-cyclodiphosphate + CMP in the cytosol. 2-C-methyl-D-erythritol 2,4-cyclodiphosphate synthase (EC 4.6.1.12), no gene assigned.
- 2-C-methyl-D-erythritol 2,4-cyclodiphosphate + Nicotinamide adenine dinucleotide - reduced -> 1-hydroxy-2-methyl-2-(E)-butenyl 4-diphosphate + Water + Nicotinamide adenine dinucleotide in the cytosol. 2C-methyl-D-erythritol 2,4 cyclodiphosphate dehydratase (EC 1.17.7.1), no gene assigned.
- 1-hydroxy-2-methyl-2-(E)-butenyl 4-diphosphate + proton + Nicotinamide adenine dinucleotide - reduced -> Dimethylallyl diphosphate + Water + Nicotinamide adenine dinucleotide in the cytosol. 1-hydroxy-2-methyl-2-(E)-butenyl 4-diphosphate reductase (dmpp) (EC 1.17.1.2), no gene assigned.
- 2-trans,6-trans,10-trans-geranylgeranyl diphosphate(3-) + Isopentenyl diphosphate -> all-trans-Pentaprenyl diphosphate + Diphosphate in the cytosol. geranylgeranyltranstransferase (EC 2.5.1.81), encoded by U9Y_RS09300 or U9Y_RS09295.
- Isopentenyl diphosphate + all-trans-Pentaprenyl diphosphate -> all-trans-Hexaprenyl diphosphate + Diphosphate in the cytosol. trans-pentaprenyltranstransferase (EC 2.5.1.90), encoded by U9Y_RS09300 or U9Y_RS09295.
- all-trans-Hexaprenyl diphosphate + Isopentenyl diphosphate -> all-trans-Heptaprenyl diphosphate + Diphosphate in the cytosol. trans-hexaprenyltranstransferase (EC 2.5.1.30), encoded by U9Y_RS09300 and U9Y_RS09295.
- all-trans-Heptaprenyl diphosphate + Isopentenyl diphosphate -> all-trans-Octaprenyl diphosphate + Diphosphate in the cytosol. all-trans-Heptaprenyltransferase (EC 2.5.1.90), no gene assigned.
- Farnesyl diphosphate + 4 Isopentenyl diphosphate -> all-trans-Heptaprenyl diphosphate + 4 Diphosphate in the cytosol. prenyl transferase (EC 2.5.1.30), no gene assigned.